# D-Amino acid metabolism - Alteromonas sp. D210916BOD_24
KEGG pathway altd00470
Organism: Alteromonas sp. D210916BOD_24 (Prokaryotes > Bacteria > other Gammaproteobacteria > Alteromonas)
Derived from the reference map by orthology, which does not show that the pathway is active here.
Only part of this genome's gene assignments is listed here.
Class: Metabolism > Metabolism of other amino acids

## Reactions
- L-Alanine <=> D-Alanine (R00401, EC 5.1.1.1). Catalysed by alanine racemase: alr (D210916_02040).
- D-Alanine => D-Alanyl-D-alanine. ATP + 2 D-Alanine <=> ADP + Orthophosphate + D-Alanyl-D-alanine (R01150, EC 6.3.2.4). Catalysed by D-alanine-D-alanine ligase: D210916_06430.
- D-Glutamine => D-Glutamate. D-Glutamine + H2O <=> D-Glutamate + Ammonia (R01579, EC 3.5.1.2). Catalysed by glutaminase: glsB (D210916_08200).
- D-Glutamate => UDP-N-acetylmuramoyl-L-alanyl-D-glutamate. ATP + UDP-N-acetylmuramoyl-L-alanine + D-Glutamate <=> ADP + Orthophosphate + UDP-N-acetylmuramoyl-L-alanyl-D-glutamate (R02783, EC 6.3.2.9). Catalysed by UDP-N-acetylmuramoylalanine--D-glutamate ligase: murD (D210916_06390).
- LL-2,6-Diaminoheptanedioate <=> meso-2,6-Diaminoheptanedioate (R02735, EC 5.1.1.7). Catalysed by diaminopimelate epimerase: dapF (D210916_34360).
- meso-2,6-Diaminoheptanedioate => L-Lysine. meso-2,6-Diaminoheptanedioate <=> L-Lysine + CO2 (R00451, EC 4.1.1.20). Catalysed by diaminopimelate decarboxylase: lysA (D210916_34370).
